One subsystem of Pseudomonas_aeruginosa_F30658_SEED_model (liaochen1988/Source_code_for_Pseudomonas_Metabolomics_Paper), a genome-scale metabolic model of Pseudomonas aeruginosa: 4 reactions and 4 genes.
The model file names no subsystems; reactions are grouped by the subsystem or pathway that their identifiers have in BiGG, VMH, KEGG or MetaCyc, so a group may be only a fragment of its pathway.

1. Biotinyl-5'-AMP:apo-[carboxylase] ligase (AMP-forming), EC 6.3.4.10, 6.3.4.11, 6.3.4.15
   Biotinyl-5-AMP + Apo-[carboxylase] <=> AMP + H+ + Holo-[carboxylase]  (cytosol_0)
   Genes: fig|287.6614.peg.3545 or fig|287.6614.peg.531

2. Biotin:CoA ligase (AMP-forming), EC 6.2.1.11, 6.3.4.10, 6.3.4.11
   PPi + Biotinyl-5-AMP => ATP + BIOT  (cytosol_0)
   Genes: fig|287.6614.peg.3545 or fig|287.6614.peg.531

3. 6 Carboxyhexanoyl CoA L alanine C carboxyhexanoyltransferase decarboxylating, EC 2.3.1.47
   L-Alanine + H+ + Pimeloyl-CoA => CoA + CO2 + 8-Amino-7-oxononanoate  (cytosol_0)
   Genes: fig|287.6614.peg.539

4. S-Adenosyl-L-methionine:8-amino-7-oxononanoate aminotransferase, EC 2.6.1.62
   S-Adenosyl-L-methionine + 8-Amino-7-oxononanoate <=> 7-8-Diaminononanoate + S-Adenosyl-4-methylthio-2-oxobutanoate  (cytosol_0)
   Genes: fig|287.6614.peg.452

Subsystem: Biotin metabolism